BovataMiyake (maureencarey/paradigm): Lipopolysaccharide Biosynthesis / Recycling
Organism: an organism or community that the file does not name
7 reactions and 4 genes.
The model file names no subsystems; reactions are grouped by the subsystem or pathway that their identifiers have in BiGG, VMH, KEGG or MetaCyc, so a group may be only a fragment of its pathway.

reaction | equation | compartment | EC | gene rule | PMID
GMHEPAT: D-glycero-D-manno-hepose 1-phosphate adenyltransferase | ATP + D-Glycero-D-manno-heptose 1-phosphate + H+ -> ADP-D-glycero-D-manno-heptose + Diphosphate | cytoplasm | 2.7.7.70 | BOVATA_037010-t37_1-p1 | -
GMHEPK: D-glycero-D-manno-heptose 7-phosphate kinase | ATP + D-Glycero-D-manno-heptose 7-phosphate -> ADP + D-Glycero-D-manno-heptose 1,7-bisphosphate + H+ | cytoplasm | - | BOVATA_037010-t37_1-p1 | -
COLIPAabcppc: Core oligosaccharide lipid A transport via ABC system (periplasm) | ATP [cytoplasm] + Core oligosaccharide lipid A [cytoplasm] + H2O [cytoplasm] -> ADP [cytoplasm] + Core oligosaccharide lipid A [extracellular] + H+ [cytoplasm] + Phosphate [cytoplasm] | several | - | BOVATA_006310-t37_1-p1 or BOVATA_012290-t37_1-p1 or BOVATA_025780-t37_1-p1 | -
GM1LIPAabcppc: Geobacter metallireucens modelified lipid A transport via ABC system (periplasm) | ATP [cytoplasm] + H2O [cytoplasm] + Heptosyl-glucosyl-heptosyl-heptosyl-kdo2-lipidA [cytoplasm] -> ADP [cytoplasm] + H+ [cytoplasm] + Heptosyl-glucosyl-heptosyl-heptosyl-kdo2-lipidA [periplasm] + Phosphate [cytoplasm] | several | - | BOVATA_006310-t37_1-p1 | -
GM2LIPAabcppc: Geobacter metallireucens modelified lipid A transport via ABC system (periplasm) | ATP [cytoplasm] + H2O [cytoplasm] + Heptosyl-glucosyl-heptosyl-heptosyl-kdo2-lipidA (glucosediamine) [cytoplasm] -> ADP [cytoplasm] + H+ [cytoplasm] + Heptosyl-glucosyl-heptosyl-heptosyl-kdo2-lipidA (glucosediamine) [periplasm] + Phosphate [cytoplasm] | several | - | BOVATA_006310-t37_1-p1 | -
LIPACabcppc: Lipid (cold) A transport via ABC system (periplasm) | ATP [cytoplasm] + H2O [cytoplasm] + Cold adapted KDO(2)-lipid (A) [cytoplasm] -> ADP [cytoplasm] + H+ [cytoplasm] + Cold adapted KDO(2)-lipid (A) [extracellular] + Phosphate [cytoplasm] | several | - | BOVATA_006310-t37_1-p1 or BOVATA_012290-t37_1-p1 or BOVATA_025780-t37_1-p1 | -
LIPAabcppc: Lipid A transport via ABC system (periplasm) | ATP [cytoplasm] + H2O [cytoplasm] + KDO(2)-lipid (A) [cytoplasm] -> ADP [cytoplasm] + H+ [cytoplasm] + KDO(2)-lipid (A) [extracellular] + Phosphate [cytoplasm] | several | - | BOVATA_006310-t37_1-p1 or BOVATA_012290-t37_1-p1 or BOVATA_025780-t37_1-p1 | -

Genes: BOVATA_037010-t37_1-p1, BOVATA_006310-t37_1-p1, BOVATA_012290-t37_1-p1, BOVATA_025780-t37_1-p1